Arabidopsis (sysbiolux/ISB705MetabolicNetworkModeling): Caffeine metabolism
Organism: Arabidopsis thaliana
5 reactions and 2 genes.
The model file names no subsystems; reactions are grouped by the subsystem or pathway that their identifiers have in BiGG, VMH, KEGG or MetaCyc, so a group may be only a fragment of its pathway.

reaction | equation | compartment | EC | gene rule | PMID
1-methylxanthine:oxygen oxidoreductase | H2O + Oxygen + 1-Methylxanthine -> H2O2 + 1-Methyluric acid | cytoplasm | - | XDH1 [AT4G34890] | -
1,7-dimethylxanthine:oxygen oxidoreductase | H2O + Oxygen + 1,7-Dimethylxanthine -> H2O2 + 1,7-Dimethyluric acid | cytoplasm | - | XDH1 [AT4G34890] | -
3,7-dimethylxanthine:oxygen oxidoreductase | H2O + Oxygen + Theobromine -> H2O2 + 3,7-Dimethyluric acid | cytoplasm | - | XDH1 [AT4G34890] | -
7-methylxanthine:oxygen oxidoreductase | H2O + Oxygen + 7-Methylxanthine -> H2O2 + 7-Methyluric acid | cytoplasm | - | XDH1 [AT4G34890] | -
dihydroflavonol,2-oxoglutarate:oxygen oxidoreductase | 2 H2O + 2 H+ + 3 Oxygen + 2 1,3,7-Trimethyluric acid -> 2 CO2 + 2 H2O2 + 2 3,6,8-Trimethylallantoin | cytoplasm | - | AT2G26230 | -